One subsystem of AGORA2 Helicobacter pylori GAM245Ai, a genome-scale metabolic model of Helicobacter pylori GAM245Ai, version 2.01: 7 reactions and 8 genes.
Reactions are grouped by the subsystem they have in other AGORA2 strains.

1. glutamate racemase, EC 5.1.1.3
   D-Glutamate <-> L-glutamate  (cytoplasm)
   Genes: 1159036.3.1174.peg

2. ATP:L-glutamate 1-phosphotransferase
   ATP + L-glutamate + H+ <-> ADP + L-Glutamyl 1-phosphate  (cytoplasm)
   Genes: WP_000879987.1 or HMPREF1408_RS05195

3. Glutamine Synthetase, EC 6.3.1.2
   ATP + L-glutamate + Ammonium -> ADP + L-glutamine + H+ + phosphate  (cytoplasm)
   Genes: 1159036.3.152_18.peg

4. Glutamate Decarboxylase, EC 4.1.1.15
   L-glutamate + H+ -> 4-Aminobutanoate + CO2  (cytoplasm)
   Genes: HMPREF1408_RS08695 or WP_001934625.1

5. glutamate dehydrogenase (NADP), EC 1.4.1.4
   L-glutamate + H2O + NADP+ <-> 2-Oxoglutarate + H+ + NADPH + Ammonium  (cytoplasm)
   Genes: 1159036.3.719_8.peg

6. 1-pyrroline-5-carboxylate dehydrogenase, EC 1.5.1.12
   1-Pyrroline-5-carboxylate + 2 H2O + NAD+ -> L-glutamate + H+ + NADH  (cytoplasm)
   Genes: HMPREF1408_RS09495

7. 1-pyrroline-5-carboxylate dehydrogenase, EC 1.5.1.12
   L-Glutamate 5-semialdehyde + H2O + NAD+ -> L-glutamate + 2 H+ + NADH  (cytoplasm)
   Genes: HMPREF1408_RS09495

Subsystem: Glutamate metabolism